Path2Models BMID000000142527: Amino sugar and nucleotide sugar metabolism
Organism: Helicobacter pylori Shi169
28 reactions and 23 genes.
The model assigns no subsystems; reactions are grouped by the KEGG pathway of their KEGG reaction, so a group may be only a fragment of its pathway. Arrows are two-way because the pipeline did not curate directions.

- H(+) + GDP-4-dehydro-6-deoxy-alpha-D-mannose(2-) + NADPH <=> GDP-beta-L-fucose(2-) + NADP(+) in the intracellular. GDP-L-fucose:NADP+ 4-oxidoreductase (3,5-epimerizing) (EC 1.1.1.271), encoded by HPSH169_00210.
- H(+) + UDP-N-acetyl-3-O-(1-carboxylatovinyl)-alpha-D-glucosamine + NADPH <=> NADP(+) + UDP-N-acetyl-alpha-D-muramate in the intracellular. UDP-N-acetylmuramate:NADP+ oxidoreductase (EC 1.1.1.158), encoded by HPSH169_06955.
- H(+) + NADH(2-) + UDP-N-acetyl-3-O-(1-carboxylatovinyl)-alpha-D-glucosamine <=> UDP-N-acetyl-alpha-D-muramate + NAD(+) in the intracellular. UDP-N-acetylmuramate:NADP+ oxidoreductase (EC 1.1.1.158), encoded by HPSH169_06955.
- H(+) + NADH(2-) + UDP-2-acetamido-2-deoxy-alpha-D-ribo-hex-3-uluronate <=> UDP-N-2-acetamido-2-deoxy-alpha-D-glucuronate + NAD(+) in the intracellular. UDP-N-acetyl-2-amino-2-deoxy-alpha-D-glucuronate:NAD+ 3-oxidoreductase (EC 1.1.1.-, 1.1.1.335), encoded by HPSH169_03465.
- H2O + GDP-4-dehydro-6-deoxy-alpha-D-mannose(2-) <=> GDP-alpha-D-mannose in the intracellular. GDP-mannose 4,6-hydro-lyase (GDP-4-dehydro-6-deoxy-D-mannose-forming) (EC 4.2.1.47), encoded by HPSH169_00205.
- H(+) + GTP + alpha-D-mannose 1-phosphate(2-) <=> diphosphate(3-) + GDP-alpha-D-mannose in the intracellular. GTP:alpha-D-mannose-1-phosphate guanylyltransferase (EC 2.7.7.13), encoded by HPSH169_00200.
- H(+) + GDP-alpha-D-mannose + phosphate <=> H(+) + GDP(2-) + alpha-D-mannose 1-phosphate(2-) in the intracellular. GDP:D-mannose-1-phosphate guanylyltransferase (EC 2.7.7.22), encoded by HPSH169_00200.
- alpha-D-mannose 1-phosphate(2-) <=> D-mannopyranose 6-phosphate(2-) in the intracellular. D-mannose 6-phosphate 1,6-phosphomutase (EC 5.4.2.8), encoded by HPSH169_06345.
- H(+) + diphosphate(3-) + UDP-D-glucose(2-) <=> H(+) + UTP (3-) + alpha-D-glucose 1-phosphate(2-) in the intracellular. UTP:alpha-D-glucose-1-phosphate uridylyltransferase (EC 2.7.7.9), encoded by HPSH169_03315.
- alpha-D-glucose 6-phosphate(2-) <=> alpha-D-glucose 1-phosphate(2-) in the intracellular. alpha-D-Glucose 1-phosphate 1,6-phosphomutase (EC 5.4.2.10, 5.4.2.2, 5.4.2.5, 5.4.2.6, 5.4.2.8), encoded by HPSH169_06345.
- H(+) + diphosphate(3-) + UDP-N-acetyl-alpha-D-glucosamine(2-) <=> H(+) + UTP (3-) + N-acetyl-alpha-D-glucosamine 1-phosphate(2-) in the intracellular. UTP:N-acetyl-alpha-D-glucosamine-1-phosphate uridylyltransferase (EC 2.7.7.23), encoded by HPSH169_03485.
- H(+) + CoA + N-acetyl-alpha-D-glucosamine 1-phosphate(2-) <=> acetyl-CoA(4-) + alpha-D-glucosamine 1-phosphate(1-) in the intracellular. Acetyl-CoA:D-glucosamine-1-phosphate N-acetyltransferase (EC 2.3.1.157), encoded by HPSH169_03485.
- H(+) + CoA + UDP-2,4-diacetamido-2,4,6-trideoxy-beta-L-altrose <=> acetyl-CoA(4-) + UDP-4-amino-4,6-dideoxy-N-acetyl-beta-L-altrosamine in the intracellular. acetyl-CoA:UDP-4-amino-4,6-dideoxy-N-acetyl-beta-L-altrosamine 4-N-acetyltransferase (EC 2.3.1.202), encoded by HPSH169_01820.
- 2-oxoglutarate + UDP-4-amino-4,6-dideoxy-N-acetyl-beta-L-altrosamine <=> UDP-2-acetamido-2,6-dideoxy-beta-L-arabino-hex-4-ulose + L-glutamate in the intracellular. UDP-4-amino-4,6-dideoxy-N-acetyl-beta-L-altrosamine:2-oxoglutarate aminotransferase (EC 2.6.1.92), encoded by HPSH169_05370.
- UDP-N-acetyl-alpha-D-glucosamine(2-) <=> UDP-2-acetamido-2,6-dideoxy-beta-L-arabino-hex-4-ulose + H2O in the intracellular. UDP-N-acetylglucosamine hydro-lyase (inverting; UDP-2-acetamido-2,6-dideoxy-beta-L-arabino-hexos-4-ulose-forming) (EC 4.2.1.115), encoded by HPSH169_04300.
- L-glutamine zwitterion + beta-D-fructofuranose 6-phosphate(2-) <=> 2-ammonio-2-deoxy-D-glucopyranose 6-phosphate(1-) + L-glutamate in the intracellular. L-glutamine:D-fructose-6-phosphate isomerase (deaminating) (EC 2.6.1.16), encoded by HPSH169_07540 or HPSH169_06265.
- alpha-D-glucosamine 1-phosphate(1-) <=> 2-ammonio-2-deoxy-D-glucopyranose 6-phosphate(1-) in the intracellular. D-Glucosamine 1-phosphate 1,6-phosphomutase (EC 5.4.2.10, 5.4.2.2), encoded by HPSH169_00350.
- H2O + 2-ammonio-2-deoxy-D-glucopyranose 6-phosphate(1-) <=> NH4(+) + beta-D-fructofuranose 6-phosphate(2-) in the intracellular. D-glucosamine-6-phosphate aminohydrolase (ketol isomerizing) (EC 3.5.99.6), encoded by HPSH169_06265 or HPSH169_07540.
- beta-D-fructofuranose 6-phosphate(2-) <=> alpha-D-glucose 6-phosphate(2-) in the intracellular. alpha-D-Glucose 6-phosphate ketol-isomerase (EC 5.3.1.9), encoded by HPSH169_05780.
- H(+) + alpha-D-glucose 6-phosphate(2-) + ADP <=> ATP + alpha-D-glucose in the intracellular. ATP:alpha-D-glucose 6-phosphotransferase (EC 2.7.1.1, 2.7.1.2), encoded by HPSH169_05440.
- an oligophosphate + alpha-D-glucose <=> an oligophosphate + alpha-D-glucose 6-phosphate(2-) in the intracellular. Polyphosphate:D-glucose 6-phosphotransferase (EC 2.7.1.63), encoded by HPSH169_05440.
- H(+) + diphosphate(3-) + CMP-N-acetyl-beta-neuraminate <=> N-acetylneuraminate + CTP(3-) in the intracellular. CTP:N-acetylneuraminate cytidylyltransferase (EC 2.7.7.43), encoded by HPSH169_01810 or HPSH169_01815 or HPSH169_04325.
- H2O + N-acetyl-alpha-D-mannosamine + phosphoenolpyruvate <=> N-acetylneuraminate + phosphate in the intracellular. phosphoenolpyruvate:N-acetyl-D-mannosamine C-(1-carboxyvinyl)transferase (phosphate-hydrolysing, 2-carboxy-2-oxoethyl-forming) (EC 2.5.1.56, 4.1.3.19), encoded by HPSH169_04335.
- H(+) + diphosphate(3-) + CMP-N-glycoloyl-beta-neuraminate(2-) <=> N-glycoloylneuraminate + CTP(3-) in the intracellular. CTP:N-glycoloylneuraminate cytidylyltransferase (EC 2.7.7.43), encoded by HPSH169_01810 or HPSH169_01815 or HPSH169_04325.
- UDP-D-glucose(2-) <=> UDP-alpha-D-galactose in the intracellular. UDP-glucose 4-epimerase (EC 5.1.3.2), encoded by HPSH169_05395.
- UDP-N-acetyl-alpha-D-glucosamine(2-) + phosphoenolpyruvate <=> UDP-N-acetyl-3-O-(1-carboxylatovinyl)-alpha-D-glucosamine + phosphate in the intracellular. Phosphoenolpyruvate:UDP-N-acetyl-D-glucosamine 1-carboxyvinyl-transferase (EC 2.5.1.7), encoded by HPSH169_03325.
- H2O + 2,4-diacetamido-2,4,6-trideoxy-beta-L-altrose + phosphoenolpyruvate <=> pseudaminate + phosphate in the intracellular. phosphoenolpyruvate:2,4-bis(acetylamino)-2,4,6-trideoxy-beta-L-altropyranose transferase (phosphate-hydrolysing, 2,7-acetylamino-transfering, 2-carboxy-2-oxoethyl-forming) (EC 2.5.1.97), encoded by HPSH169_00865.
- N-acetyl-D-mannosamine-6-phosphate + H2O + phosphoenolpyruvate <=> N-acetylneuraminate-9-phosphate + phosphate in the intracellular. phosphoenolpyruvate:N-acetyl-D-mannosamine-6-phosphate C-(1-carboxyvinyl)transferase (phosphate-hydrolysing, 2-carboxy-2-oxoethyl-forming) (EC 2.5.1.56, 2.5.1.57), encoded by HPSH169_04335.